One subsystem of AGORA 1.03 Lysinibacillus sphaericus C3-41, a genome-scale metabolic model of Lysinibacillus sphaericus C3-41: 11 reactions and 13 genes.

reaction | equation | compartment | EC | gene rule | PMID
adenylsuccinate lyase | N6-(1,2-Dicarboxyethyl)-AMP <-> AMP + Fumarate | cytosol | 4.3.2.2 | 444177.5.peg.357 | -
adenylosuccinate lyase | (S)-2-[5-Amino-1-(5-phospho-D-ribosyl)imidazole-4-carboxamido]succinate <-> 5-Amino-1-(5-Phospho-D-ribosyl)imidazole-4-carboxamide + Fumarate | cytosol | 4.3.2.2 | 444177.5.peg.357 | -
Phosphoribosylaminoimidazolecarboxamide Formyltransferase | 10-Formyltetrahydrofolate + 5-Amino-1-(5-Phospho-D-ribosyl)imidazole-4-carboxamide <-> 5-Formamido-1-(5-phospho-D-ribosyl)imidazole-4-carboxamide + 5,6,7,8-Tetrahydrofolate | cytosol | 2.1.2.3 | 444177.5.peg.365 | -
IMP Cyclohydrolase | H2O + IMP <-> 5-Formamido-1-(5-phospho-D-ribosyl)imidazole-4-carboxamide | cytosol | 2.1.2.3, 3.5.4.10 | 444177.5.peg.365 | -
Glutamine Phosphoribosyldiphosphate Amidotransferase | L-glutamine + H2O + 5-Phospho-alpha-D-ribose 1-diphosphate -> L-glutamate(1-) + Diphosphate + 5-Phospho-beta-D-ribosylamine | cytosol | 2.4.2.14 | 444177.5.peg.362 | -
phosphoribosylglycinamide synthetase | ATP + Glycine + 5-Phospho-beta-D-ribosylamine -> ADP + N1-(5-Phospho-D-ribosyl)glycinamide + H+ + phosphate | cytosol | - | 444177.5.peg.366 | -
phosphoribosylglycinamide formyltransferase, irreversible | 10-Formyltetrahydrofolate + N1-(5-Phospho-D-ribosyl)glycinamide -> N2-Formyl-N1-(5-phospho-D-ribosyl)glycinamide + H+ + 5,6,7,8-Tetrahydrofolate | cytosol | - | 444177.5.peg.364 | -
Phosphoribosylformylglycinamidine Synthase | ATP + N2-Formyl-N1-(5-phospho-D-ribosyl)glycinamide + L-glutamine + H2O -> ADP + 2-(Formamido)-N1-(5-phospho-D-ribosyl)acetamidine + L-glutamate(1-) + H+ + phosphate | cytosol | 6.3.5.3 | 444177.5.peg.359 or 444177.5.peg.360 or 444177.5.peg.361 | -
phosphoribosylaminoimidazole synthase | ATP + 2-(Formamido)-N1-(5-phospho-D-ribosyl)acetamidine -> ADP + 5-amino-1-(5-phospho-D-ribosyl)imidazole + 2 H+ + phosphate | cytosol | 6.3.3.1 | 444177.5.peg.363 | -
Phosphoribosylaminoimidazole carboxylase | 5-amino-1-(5-phospho-D-ribosyl)imidazole + ATP + Bicarbonate -> 5-amino-1-(5-phospho-D-ribosyl)imidazole-4-carboxylate + ADP + H+ + phosphate | cytosol | - | 444177.5.peg.355 or 444177.5.peg.356 | -
phosphoribosylaminoimidazolesuccinocarboxamide synthase | 5-amino-1-(5-phospho-D-ribosyl)imidazole-4-carboxylate + L-aspartate(1-) + ATP -> (S)-2-[5-Amino-1-(5-phospho-D-ribosyl)imidazole-4-carboxamido]succinate + ADP + H+ + phosphate | cytosol | 6.3.2.6 | 444177.5.peg.2269 or 444177.5.peg.358 | -

Genes: 444177.5.peg.357, 444177.5.peg.365, 444177.5.peg.355, 444177.5.peg.356, 444177.5.peg.364, 444177.5.peg.362, 444177.5.peg.366, 444177.5.peg.363, 444177.5.peg.2269, 444177.5.peg.358, 444177.5.peg.359, 444177.5.peg.360, 444177.5.peg.361

Subsystem: Purine synthesis